Biosynthesis of unsaturated fatty acids - Alteromonas sp. BL110
KEGG pathway alta01040
Organism: Alteromonas sp. BL110 (Prokaryotes > Bacteria > other Gammaproteobacteria > Alteromonas)
The steps and any description are KEGG's general ones. This genome's genes are matched to them by orthology.
Only part of this genome's gene assignments is listed here.
Class: Metabolism > Lipid metabolism

Reactions
- Palmitoyl-CoA => Hexadecanoic acid. Palmitoyl-CoA + H2O <=> CoA + Hexadecanoic acid (R01274, EC 3.1.2.20). Catalysed by acyl-CoA thioesterase II: tesB (D1814_17450).
